Biosynthesis of nucleotide sugars - Salmonella enterica subsp. enterica serovar Typhi Ty2
KEGG pathway stt01250
Organism: Salmonella enterica subsp. enterica serovar Typhi Ty2 (Prokaryotes > Bacteria > Enterobacteria > Salmonella)
Projected from a reference pathway through KEGG orthologs, so not all of it need apply to this organism.
Class: Pathway map

[UDP-MurNAc biosynthesis, Fru-6P => UDP-MurNAc (module M00995, complete in this genome)]
Step 1: D-Fructose 6-phosphate => D-Glucosamine 6-phosphate. L-Glutamine + D-Fructose 6-phosphate <=> L-Glutamate + D-Glucosamine 6-phosphate (R00768, EC 2.6.1.16). Catalysed by glutamine---fructose-6-phosphate transaminase (isomerizing): glmS (t3658).
Step 2: D-Glucosamine 6-phosphate => alpha-D-Glucosamine 1-phosphate. alpha-D-Glucosamine 1-phosphate <=> D-Glucosamine 6-phosphate (R02060, EC 5.4.2.10). Catalysed by phosphoglucosamine mutase: t3211.
Step 3: alpha-D-Glucosamine 1-phosphate => N-Acetyl-alpha-D-glucosamine 1-phosphate. Acetyl-CoA + alpha-D-Glucosamine 1-phosphate <=> CoA + N-Acetyl-alpha-D-glucosamine 1-phosphate (R05332, EC 2.3.1.157). Catalysed by bifunctional UDP-N-acetylglucosamine pyrophosphorylase / glucosamine-1-phosphate N-acetyltransferase: glmU (t3657).
Step 4: N-Acetyl-alpha-D-glucosamine 1-phosphate => UDP-N-acetyl-alpha-D-glucosamine. UTP + N-Acetyl-alpha-D-glucosamine 1-phosphate <=> Diphosphate + UDP-N-acetyl-alpha-D-glucosamine (R00416, EC 2.7.7.23). Catalysed by bifunctional UDP-N-acetylglucosamine pyrophosphorylase / glucosamine-1-phosphate N-acetyltransferase: glmU.
Step 5: UDP-N-acetyl-alpha-D-glucosamine => UDP-N-acetyl-3-(1-carboxyvinyl)-D-glucosamine. Phosphoenolpyruvate + UDP-N-acetyl-alpha-D-glucosamine <=> UDP-N-acetyl-3-(1-carboxyvinyl)-D-glucosamine + Orthophosphate (R00660, EC 2.5.1.7). Catalysed by UDP-N-acetylglucosamine 1-carboxyvinyltransferase: murA (t3224).
Step 6: UDP-N-acetyl-3-(1-carboxyvinyl)-D-glucosamine => UDP-N-acetylmuramate. UDP-N-acetylmuramate + NAD+ <=> UDP-N-acetyl-3-(1-carboxyvinyl)-D-glucosamine + NADH + H+ (R03191, EC 1.3.1.98). Catalysed by UDP-N-acetylmuramate dehydrogenase: murB (t3489). Alternatively: UDP-N-acetylmuramate + NADP+ <=> UDP-N-acetyl-3-(1-carboxyvinyl)-D-glucosamine + NADPH + H+ (R03192, EC 1.3.1.98). Catalysed by UDP-N-acetylmuramate dehydrogenase: murB.

[CDP-Tyv biosynthesis, Glc-1P => CDP-Par => CDP-Tyv (module M01029, complete in this genome)]
Step 1: D-Glucose 1-phosphate => CDP-glucose. CTP + D-Glucose 1-phosphate <=> Diphosphate + CDP-glucose (R00956, EC 2.7.7.33). Catalysed by glucose-1-phosphate cytidylyltransferase: rfbF (t0780).
Step 2: CDP-glucose => CDP-4-dehydro-6-deoxy-D-glucose. CDP-glucose <=> CDP-4-dehydro-6-deoxy-D-glucose + H2O (R02426, EC 4.2.1.45). Catalysed by CDP-glucose 4,6-dehydratase: rfbG (t0781).
Step 3: CDP-4-dehydro-6-deoxy-D-glucose => CDP-4-dehydro-3,6-dideoxy-D-glucose. CDP-4-dehydro-3,6-dideoxy-D-glucose + NAD+ + H2O <=> CDP-4-dehydro-6-deoxy-D-glucose + NADH + H+ (R03391, EC 1.17.1.1). Catalysed by CDP-4-dehydro-6-deoxyglucose reductase, E3: rfbI (t0779); CDP-4-dehydro-6-deoxyglucose reductase, E1: rfbH (t0782). Alternatively: CDP-4-dehydro-3,6-dideoxy-D-glucose + NADP+ + H2O <=> CDP-4-dehydro-6-deoxy-D-glucose + NADPH + H+ (R03392, EC 1.17.1.1). Catalysed by CDP-4-dehydro-6-deoxyglucose reductase, E3: rfbI; CDP-4-dehydro-6-deoxyglucose reductase, E1: rfbH.
Step 4: CDP-4-dehydro-3,6-dideoxy-D-glucose => CDP-3,6-dideoxy-D-glucose. CDP-3,6-dideoxy-D-glucose + NADP+ <=> CDP-4-dehydro-3,6-dideoxy-D-glucose + NADPH + H+ (R04265, EC 1.1.1.342). Catalysed by CDP-paratose synthetase: rfbS (t0783).
Step 5: CDP-3,6-dideoxy-D-glucose <=> CDP-3,6-dideoxy-D-mannose (R04266, EC 5.1.3.10). Catalysed by CDP-paratose 2-epimerase: rfbE (t0784).

[ADP-LDmanHep biosynthesis, sedoheptulose-7P => ADP-LDmanHep (module M00064, complete in this genome)]
Step 1: Sedoheptulose 7-phosphate <=> D-glycero-beta-D-manno-Heptose 7-phosphate (R05645, EC 5.3.1.28). Catalysed by D-sedoheptulose 7-phosphate isomerase: gmhA (t2540).
Step 2: D-glycero-beta-D-manno-Heptose 7-phosphate => D-glycero-beta-D-manno-Heptose 1,7-bisphosphate. ATP + D-glycero-beta-D-manno-Heptose 7-phosphate <=> ADP + D-glycero-beta-D-manno-Heptose 1,7-bisphosphate (R05646, EC 2.7.1.167). Catalysed by D-beta-D-heptose 7-phosphate kinase / D-beta-D-heptose 1-phosphate adenosyltransferase: rfaE (t3120).
Step 3: D-glycero-beta-D-manno-Heptose 1,7-bisphosphate => D-glycero-beta-D-manno-Heptose 1-phosphate. D-glycero-beta-D-manno-Heptose 1,7-bisphosphate + H2O <=> D-glycero-beta-D-manno-Heptose 1-phosphate + Orthophosphate (R05647, EC 3.1.3.82). Catalysed by D-glycero-D-manno-heptose 1,7-bisphosphate phosphatase: yaeD (t0251).
Step 4: D-glycero-beta-D-manno-Heptose 1-phosphate => ADP-D-glycero-beta-D-manno-heptose. ATP + D-glycero-beta-D-manno-Heptose 1-phosphate <=> Diphosphate + ADP-D-glycero-beta-D-manno-heptose (R05644, EC 2.7.7.70). Catalysed by D-beta-D-heptose 7-phosphate kinase / D-beta-D-heptose 1-phosphate adenosyltransferase: rfaE.
Step 5: ADP-D-glycero-beta-D-manno-heptose <=> ADP-L-glycero-beta-D-manno-heptose (R05176, EC 5.1.3.20). Catalysed by ADP-L-glycero-D-manno-heptose 6-epimerase: rfaD (t3809).

[CMP-KDO biosynthesis, ribulose-5P => CMP-KDO (module M00063, complete in this genome)]
Step 1: D-Ribulose 5-phosphate => D-Arabinose 5-phosphate. D-Arabinose 5-phosphate <=> D-Ribulose 5-phosphate (R01530, EC 5.3.1.13). Catalysed by arabinose-5-phosphate isomerase: t3232.
Step 2: D-Arabinose 5-phosphate => 3-Deoxy-D-manno-octulosonate 8-phosphate. 3-Deoxy-D-manno-octulosonate 8-phosphate + Orthophosphate <=> Phosphoenolpyruvate + D-Arabinose 5-phosphate + H2O (R03254, EC 2.5.1.55). Catalysed by 2-dehydro-3-deoxyphosphooctonate aldolase (KDO 8-P synthase): kdsA (t1104).
Step 3: 3-Deoxy-D-manno-octulosonate 8-phosphate => 3-Deoxy-D-manno-octulosonate. 3-Deoxy-D-manno-octulosonate 8-phosphate + H2O <=> 3-Deoxy-D-manno-octulosonate + Orthophosphate (R03350, EC 3.1.3.45). Catalysed by 3-deoxy-D-manno-octulosonate 8-phosphate phosphatase (KDO 8-P phosphatase): t3233.
Step 4: 3-Deoxy-D-manno-octulosonate => CMP-3-deoxy-D-manno-octulosonate. CTP + 3-Deoxy-D-manno-octulosonate <=> Diphosphate + CMP-3-deoxy-D-manno-octulosonate (R03351, EC 2.7.7.38). Catalysed by 3-deoxy-manno-octulosonate cytidylyltransferase (CMP-KDO synthetase): kdsB (t1946).

[Und-P-alpha-L-Ara4N biosynthesis, UDP-Glc => UDP-L-Ara4FN => Und-P-alpha-L-Ara4N (module M00761, complete in this genome)]
Step 1: UDP-glucose => UDP-glucuronate. UDP-glucose + H2O + 2 NAD+ <=> UDP-glucuronate + 2 NADH + 2 H+ (R00286, EC 1.1.1.22). Catalysed by UDPglucose 6-dehydrogenase: ugd (t0793).
Step 2: UDP-glucuronate => UDP-L-Ara4O. UDP-glucuronate + NAD+ <=> UDP-L-Ara4O + CO2 + NADH + H+ (R07658, EC 1.1.1.305). Catalysed by UDP-4-amino-4-deoxy-L-arabinose formyltransferase / UDP-glucuronic acid dehydrogenase (UDP-4-keto-hexauronic acid decarboxylating): t0564.
Step 3: UDP-L-Ara4O => UDP-L-Ara4N. UDP-L-Ara4O + L-Glutamate <=> UDP-L-Ara4N + 2-Oxoglutarate (R07659, EC 2.6.1.87). Catalysed by UDP-4-amino-4-deoxy-L-arabinose-oxoglutarate aminotransferase: t0566.
Step 4: UDP-L-Ara4N => UDP-L-Ara4FN. 10-Formyltetrahydrofolate + UDP-L-Ara4N <=> Tetrahydrofolate + UDP-L-Ara4FN (R07660, EC 2.1.2.13). Catalysed by UDP-4-amino-4-deoxy-L-arabinose formyltransferase / UDP-glucuronic acid dehydrogenase (UDP-4-keto-hexauronic acid decarboxylating): t0564.
Step 5: UDP-L-Ara4FN => Undecaprenyl phosphate alpha-L-Ara4FN. UDP-L-Ara4FN + di-trans,poly-cis-Undecaprenyl phosphate <=> Undecaprenyl phosphate alpha-L-Ara4FN + UDP (R07661, EC 2.4.2.53). Catalysed by undecaprenyl-phosphate 4-deoxy-4-formamido-L-arabinose transferase: pmrF (t0565).
Step 6: Undecaprenyl phosphate alpha-L-Ara4FN => Undecaprenyl phosphate alpha-L-Ara4N. Undecaprenyl phosphate alpha-L-Ara4FN + H2O <=> Undecaprenyl phosphate alpha-L-Ara4N + Formate (R07662, EC 3.5.1.-). Catalysed by undecaprenyl phosphate-alpha-L-ara4FN deformylase: t0563.

[dTDP-L-Rha biosynthesis, Glc-1P => dTDP-L-Rha (module M00793, complete in this genome)]
Step 1: D-Glucose 1-phosphate => dTDP-glucose. dTTP + D-Glucose 1-phosphate <=> Diphosphate + dTDP-glucose (R02328, EC 2.7.7.24). Catalysed by glucose-1-phosphate thymidylyltransferase: rfbA (t0777), rffH (t3374).
Step 2: dTDP-glucose => dTDP-4-oxo-6-deoxy-D-glucose. dTDP-glucose <=> dTDP-4-oxo-6-deoxy-D-glucose + H2O (R06513, EC 4.2.1.46). Catalysed by dTDP-glucose 4,6-dehydratase: rfbB (t0775), rffG (t3375).
Step 3: dTDP-4-oxo-6-deoxy-D-glucose <=> dTDP-4-dehydro-beta-L-rhamnose (R06514, EC 5.1.3.13). Catalysed by dTDP-4-dehydrorhamnose 3,5-epimerase: rfbC (t0778).
Step 4: dTDP-4-dehydro-beta-L-rhamnose => dTDP-L-rhamnose. dTDP-L-rhamnose + NADP+ <=> dTDP-4-dehydro-beta-L-rhamnose + NADPH + H+ (R02777, EC 1.1.1.133). Catalysed by dTDP-4-dehydrorhamnose reductase: rfbD (t0776).

[dTDP-D-Fuc4NAc biosynthesis, Glc-1P => dTDP-D-Fuc4NAc (module M01025, complete in this genome)]
Step 1: D-Glucose 1-phosphate => dTDP-glucose. Reaction R02328 (rfbA, rffH), as in step 1 of module M00793.
Step 2: dTDP-glucose => dTDP-4-oxo-6-deoxy-D-glucose. Reaction R06513 (rfbB, rffG), as in step 2 of module M00793.
Step 3: dTDP-4-oxo-6-deoxy-D-glucose => dTDP-4-amino-4,6-dideoxy-D-galactose. dTDP-4-amino-4,6-dideoxy-D-galactose + 2-Oxoglutarate <=> dTDP-4-oxo-6-deoxy-D-glucose + L-Glutamate (R04438, EC 2.6.1.59). Catalysed by dTDP-4-amino-4,6-dideoxygalactose transaminase: rffA (t3372).
Step 4: dTDP-4-amino-4,6-dideoxy-D-galactose => dTDP-4-acetamido-4,6-dideoxy-alpha-D-galactose. Acetyl-CoA + dTDP-4-amino-4,6-dideoxy-D-galactose <=> CoA + dTDP-4-acetamido-4,6-dideoxy-alpha-D-galactose (R10142, EC 2.3.1.210). Catalysed by dTDP-4-amino-4,6-dideoxy-D-galactose acyltransferase: rffC (t3373).

[UDP-Glc biosynthesis, Glc => UDP-Glc (module M00549, complete in this genome)]
Step 1: alpha-D-Glucose => alpha-D-Glucose 6-phosphate. ATP + alpha-D-Glucose <=> ADP + alpha-D-Glucose 6-phosphate (R01786, EC 2.7.1.2). Catalysed by glucokinase: glk (t0454).
Step 2: alpha-D-Glucose 6-phosphate => D-Glucose 1-phosphate. D-Glucose 1-phosphate <=> alpha-D-Glucose 6-phosphate (R00959, EC 5.4.2.2). Catalysed by phosphoglucomutase: pgm (t2177).
Step 3: D-Glucose 1-phosphate => UDP-glucose. UTP + D-Glucose 1-phosphate <=> Diphosphate + UDP-glucose (R00289, EC 2.7.7.9). Catalysed by UTP--glucose-1-phosphate uridylyltransferase: galF (t0774), galU (t1663).

[GDP-Man biosynthesis, Fru-6P => GDP-Man (module M01000, complete in this genome)]
Step 1: D-Fructose 6-phosphate <=> D-Mannose 6-phosphate. D-Mannose 6-phosphate <=> D-Fructose 6-phosphate (R00772, EC 5.3.1.8). Catalysed by mannose-6-phosphate isomerase: manA (t1335).
Step 2: D-Mannose 6-phosphate <=> D-Mannose 1-phosphate (R01818, EC 5.4.2.8). Catalysed by phosphomannomutase: manB (t0768), rfbK (t0790).
Step 3: D-Mannose 1-phosphate => GDP-mannose. GTP + D-Mannose 1-phosphate <=> Diphosphate + GDP-mannose (R00885, EC 2.7.7.13). Catalysed by mannose-1-phosphate guanylyltransferase: manC (t0767), rfbM (t0789).

[UDP-Gal biosynthesis, Gal => UDP-Gal (module M00554, complete in this genome)]
Step 1: alpha-D-Galactose => alpha-D-Galactose 1-phosphate. ATP + alpha-D-Galactose <=> ADP + alpha-D-Galactose 1-phosphate (R01092, EC 2.7.1.6). Catalysed by galactokinase: galK (t2113).
Step 2: alpha-D-Galactose 1-phosphate => UDP-alpha-D-galactose. UDP-glucose + alpha-D-Galactose 1-phosphate <=> D-Glucose 1-phosphate + UDP-alpha-D-galactose (R00955, EC 2.7.7.12). Catalysed by UDPglucose--hexose-1-phosphate uridylyltransferase: galT (t2112).

[GDP-L-Fuc biosynthesis, GDP-Man => GDP-L-Fuc (module M01016, complete in this genome)]
Step 1: GDP-mannose => GDP-4-dehydro-6-deoxy-D-mannose. GDP-mannose <=> GDP-4-dehydro-6-deoxy-D-mannose + H2O (R00888, EC 4.2.1.47). Catalysed by GDPmannose 4,6-dehydratase: gmd (t0763).
Step 2: GDP-4-dehydro-6-deoxy-D-mannose => GDP-L-fucose. GDP-L-fucose + NADP+ <=> GDP-4-dehydro-6-deoxy-D-mannose + NADPH + H+ (R05692, EC 1.1.1.271). Catalysed by GDP-L-fucose synthase: fcl (t0765).

[UDP-GalNAcA biosynthesis, UDP-GlcNAc => UDP-GalNAcA (module M01036, complete in this genome)]
Step 1: UDP-N-acetyl-alpha-D-glucosamine => UDP-N-acetyl-2-amino-2-deoxy-D-glucuronate. UDP-N-acetyl-alpha-D-glucosamine + 2 NAD+ + H2O <=> UDP-N-acetyl-2-amino-2-deoxy-D-glucuronate + 2 NADH + 2 H+ (R00421, EC 1.1.1.136). Catalysed by UDP-N-acetylglucosamine 6-dehydrogenase: tviB (t4352).
Step 2: UDP-N-acetyl-2-amino-2-deoxy-D-glucuronate <=> UDP-N-acetyl-D-galactosaminuronic acid (R08706, EC 5.1.3.45). Catalysed by UDP-N-acetyl-alpha-D-glucosaminouronate 4-epimerase: tviC (t4351).
Step 3: From the substrate of step 1: UDP-N-acetyl-alpha-D-glucosamine <=> UDP-N-acetyl-D-galactosamine. Reaction R00418. No gene is listed for this step.
Step 4: UDP-N-acetyl-D-galactosamine => UDP-N-acetyl-D-galactosaminuronic acid. Reaction R06894. No gene is listed for this step.

[UDP-ManNAcA biosynthesis, UDP-GlcNAc => UDP-ManNAcA (module M01014, complete in this genome)]
Step 1: UDP-N-acetyl-alpha-D-glucosamine <=> UDP-N-acetyl-D-mannosamine (R00420, EC 5.1.3.14). Catalysed by UDP-N-acetylglucosamine 2-epimerase (non-hydrolysing): wecB (t3377).
Step 2: UDP-N-acetyl-D-mannosamine => UDP-N-acetyl-D-mannosaminouronate. UDP-N-acetyl-D-mannosamine + 2 NAD+ + H2O <=> UDP-N-acetyl-D-mannosaminouronate + 2 NADH + 2 H+ (R03317, EC 1.1.1.336). Catalysed by UDP-N-acetyl-D-mannosaminuronic acid dehydrogenase: rffD (t3376).

[UDP-Galf biosynthesis, UDP-Glc => UDP-Galf (module M01004, complete in this genome)]
Step 1: UDP-glucose <=> UDP-alpha-D-galactose (R00291, EC 5.1.3.2). Catalysed by UDP-glucose 4-epimerase: galE (t2111).
Step 2: UDP-alpha-D-galactose <=> UDP-alpha-D-galactofuranose (R00505, EC 5.4.99.9). Catalysed by UDP-galactopyranose mutase: t2157.

[GDP-DDmanHep biosynthesis, sedoheptulose-7P => GDP-DDmanHep (module M01028, partly present)]
Step 1: Sedoheptulose 7-phosphate <=> D-glycero-alpha-D-manno-Heptose 7-phosphate (R09769, EC 5.3.1.28). Catalysed by D-sedoheptulose 7-phosphate isomerase: gmhA.
Step 2: D-glycero-alpha-D-manno-Heptose 7-phosphate => D-glycero-alpha-D-manno-Heptose 1,7-bisphosphate. Reaction R09770. No gene is listed for this step.
Step 3: D-glycero-alpha-D-manno-Heptose 1,7-bisphosphate => D-glycero-alpha-D-manno-Heptose 1-phosphate. D-glycero-alpha-D-manno-Heptose 1,7-bisphosphate + H2O <=> D-glycero-alpha-D-manno-Heptose 1-phosphate + Orthophosphate (R09771, EC 3.1.3.83). Catalysed by D-glycero-D-manno-heptose 1,7-bisphosphate phosphatase: yaeD.
Step 4: D-glycero-alpha-D-manno-Heptose 1-phosphate => GDP-D-glycero-alpha-D-manno-heptose. Reaction R09772. No gene is listed for this step.

[Further reactions]
* 1,6-Anhydro-N-acetyl-beta-muramate => N-Acetylmuramic acid 6-phosphate. ATP + 1,6-Anhydro-N-acetyl-beta-muramate + H2O <=> ADP + N-Acetylmuramic acid 6-phosphate (R12755, EC 2.7.1.170). Catalysed by anhydro-N-acetylmuramic acid kinase: t1314.
* N-Acetyl-D-glucosamine => N-Acetyl-D-glucosamine 6-phosphate. ATP + N-Acetyl-D-glucosamine <=> ADP + N-Acetyl-D-glucosamine 6-phosphate (R01201, EC 2.7.1.59). Catalysed by N-acetylglucosamine kinase: t1700.
* D-Glucose 1-phosphate => ADP-glucose. ATP + D-Glucose 1-phosphate <=> Diphosphate + ADP-glucose (R00948, EC 2.7.7.27). Catalysed by glucose-1-phosphate adenylyltransferase: glgC (t3984).
* alpha-D-Glucose 6-phosphate <=> D-Fructose 6-phosphate (R13199, EC 5.3.1.9). Catalysed by glucose-6-phosphate isomerase: pgi (t4127).
* UDP-L-arabinose <=> UDP-L-arabinofuranose (R09009, EC 5.4.99.9). Catalysed by UDP-galactopyranose mutase: t2157.
* D-Fructose => D-Fructose 6-phosphate. ATP + D-Fructose <=> ADP + D-Fructose 6-phosphate (R00760, EC 2.7.1.4). Catalysed by fructokinase: yajF (t2471).

[Modules complete in this genome]
* CMP-KDO biosynthesis, ribulose-5P => CMP-KDO (M00063)
* ADP-LDmanHep biosynthesis, sedoheptulose-7P => ADP-LDmanHep (M00064)
* UDP-Glc biosynthesis, Glc => UDP-Glc (M00549)
* Und-P-alpha-L-Ara4N biosynthesis, UDP-Glc => UDP-L-Ara4FN => Und-P-alpha-L-Ara4N (M00761)
* UDP-Gal biosynthesis, Gal => UDP-Gal (M00554)
* dTDP-L-Rha biosynthesis, Glc-1P => dTDP-L-Rha (M00793)
* UDP-GlcNAc biosynthesis, prokaryotes, Fru-6P => UDP-GlcNAc (M00909)
* UDP-MurNAc biosynthesis, Fru-6P => UDP-MurNAc (M00995)
* GDP-L-Fuc biosynthesis, GDP-Man => GDP-L-Fuc (M01016)
* CDP-Tyv biosynthesis, Glc-1P => CDP-Par => CDP-Tyv (M01029)
* UDP-GalNAcA biosynthesis, UDP-GlcNAc => UDP-GalNAcA (M01036)
* UDP-ManNAcA biosynthesis, UDP-GlcNAc => UDP-ManNAcA (M01014)
* UDP-Galf biosynthesis, UDP-Glc => UDP-Galf (M01004)
* dTDP-D-Fuc4NAc biosynthesis, Glc-1P => dTDP-D-Fuc4NAc (M01025)
* GDP-Man biosynthesis, Fru-6P => GDP-Man (M01000)
